Cardiolipin Biosynthesis CL(18:0/22:5(4Z,7Z,10Z,13Z,16Z)/18:1(11Z)/22:5(7Z,10Z,13Z,16Z,19Z)) (SMP0069750, PW070764)

Organism: Mus musculus
Category: Metabolic

Reactions and transport
1. NADH + Dihydroxyacetone phosphate + Hydrogen Ion => NAD + Glycerol 3-phosphate; catalyst: Glycerol-3-phosphate dehydrogenase [NAD(+)], cytoplasmic (Gpd1)
2. Stearoyl-CoA + Glycerol 3-phosphate => Coenzyme A + LPA(18:0/0:0); catalyst: Glycerol-3-phosphate acyltransferase 1, mitochondrial (Gpam)
3. Osbondoyl-CoA + LPA(18:0/0:0) => Coenzyme A + PA(18:0/22:5(4Z,7Z,10Z,13Z,16Z)); catalyst: 1-acyl-sn-glycerol-3-phosphate acyltransferase epsilon (Agpat5)
4. Transport: PA(18:0/22:5(4Z,7Z,10Z,13Z,16Z)) [Mitochondrial Outer Membrane] => PA(18:0/22:5(4Z,7Z,10Z,13Z,16Z)) [Mitochondrial Inner Membrane]
5. Cytidine triphosphate + PA(18:0/22:5(4Z,7Z,10Z,13Z,16Z)) => CDP-DG(18:0/22:5(4Z,7Z,10Z,13Z,16Z)) + Pyrophosphate; catalyst: Phosphatidate cytidylyltransferase 2 (Cds2); EC 2.7.7.41
6. CDP-DG(18:0/22:5(4Z,7Z,10Z,13Z,16Z)) + Glycerol 3-phosphate => Cytidine monophosphate + PGP(18:0/22:5(4Z,7Z,10Z,13Z,16Z)); catalyst: CDP-diacylglycerol--glycerol-3-phosphate 3-phosphatidyltransferase, mitochondrial (Pgs1); EC 2.7.8.5
7. Water + PGP(18:0/22:5(4Z,7Z,10Z,13Z,16Z)) => PG(18:0/22:5(4Z,7Z,10Z,13Z,16Z)) + Phosphate; catalyst: Phosphatidylglycerophosphatase and protein-tyrosine phosphatase 1 (Ptpmt1)
8. CDP-DG(18:1(11Z)/22:5(7Z,10Z,13Z,16Z,19Z)) + PG(18:0/22:5(4Z,7Z,10Z,13Z,16Z)) => Cytidine monophosphate + CL(18:0/22:5(4Z,7Z,10Z,13Z,16Z)/18:1(11Z)/22:5(7Z,10Z,13Z,16Z,19Z)); catalyst: Cardiolipin synthase (CMP-forming) (Crls1)

Linked pathways
Glycolysis via Dihydroxyacetone phosphate

Proteins
Glycerol-3-phosphate acyltransferase 1, mitochondrial (Gpam, Q61586); Phosphatidylglycerophosphatase and protein-tyrosine phosphatase 1 (Ptpmt1, Q66GT5); CDP-diacylglycerol--glycerol-3-phosphate 3-phosphatidyltransferase, mitochondrial (Pgs1, Q8BHF7); Phosphatidate cytidylyltransferase 2 (Cds2, Q99L43); 1-acyl-sn-glycerol-3-phosphate acyltransferase epsilon (Agpat5, Q9D1E8); Cardiolipin synthase (CMP-forming) (Crls1, Q80ZM8); Glycerol-3-phosphate dehydrogenase [NAD(+)], cytoplasmic (Gpd1, P13707)

Metabolites
CDP-DG(18:0/22:5(4Z,7Z,10Z,13Z,16Z)); CDP-DG(18:1(11Z)/22:5(7Z,10Z,13Z,16Z,19Z)); CL(18:0/22:5(4Z,7Z,10Z,13Z,16Z)/18:1(11Z)/22:5(7Z,10Z,13Z,16Z,19Z)); Coenzyme A; Cytidine monophosphate; Cytidine triphosphate; Dihydroxyacetone phosphate; Glycerol 3-phosphate; Hydrogen Ion; LPA(18:0/0:0); NAD; NADH; Osbondoyl-CoA; PA(18:0/22:5(4Z,7Z,10Z,13Z,16Z)); PG(18:0/22:5(4Z,7Z,10Z,13Z,16Z)); PGP(18:0/22:5(4Z,7Z,10Z,13Z,16Z)); Phosphate; Pyrophosphate; Stearoyl-CoA; Water

Summary
Cardiolipin (CL) is an important component of the inner mitochondrial membrane where it constitutes about 20% of the total lipid composition. It is essential for the optimal function of numerous enzymes that are involved in mitochondrial energy metabolism (Wikipedia). Cardiolipin biosynthesis occurs mainly in the mitochondria, but there also exists an alternative synthesis route for CDP-diacylglycerol that takes place in the endoplasmic reticulum. This second route may supplement this pathway. All membrane-localized enzymes are coloured dark green in the image. First, dihydroxyacetone phosphate (or glycerone phosphate) from glycolysis is used by the cytosolic enzyme glycerol-3-phosphate dehydrogenase [NAD(+)] to synthesize sn-glycerol 3-phosphate. Second, the mitochondrial outer membrane enzyme glycerol-3-phosphate acyltransferase esterifies an acyl-group to the sn-1 position of sn-glycerol 3-phosphate to form 1-acyl-sn-glycerol 3-phosphate (lysophosphatidic acid or LPA). Third, the enzyme 1-acyl-sn-glycerol-3-phosphate acyltransferase converts LPA into phosphatidic acid (PA or 1,2-diacyl-sn-glycerol 3-phosphate) by esterifying an acyl-group to the sn-2 position of the glycerol backbone. PA is then transferred to the inner mitochondrial membrane to continue cardiolipin synthesis. Fourth, magnesium-dependent phosphatidate cytidylyltransferase catalyzes the conversion of PA into CDP-diacylglycerol. Fifth, CDP-diacylglycerol--glycerol-3-phosphate 3-phosphatidyltransferase synthesizes phosphatidylglycerophosphate (PGP). Sixth, phosphatidylglycerophosphatase and protein-tyrosine phosphatase dephosphorylates PGP to form phosphatidylglycerol (PG). Last, cardiolipin synthase catalyzes the synthesis of cardiolipin by transferring a phosphatidyl group from a second CDP-diacylglycerol to PG. It requires a divalent metal cation cofactor.